SRR9220072.asm1 (Gibbons-Lab/2021_microbiome_course_data): Glutamate metabolism
Organism: an organism or community that the file does not name
7 reactions and 13 genes.
The model file names no subsystems; reactions are grouped by the subsystem or pathway that their identifiers have in BiGG, VMH, KEGG or MetaCyc, so a group may be only a fragment of its pathway.

1. UDP N acetylglucosamine diphosphorylase (UDPACGLP), EC 2.7.7.23
   N-Acetyl-D-glucosamine 1-phosphate + H+ + UTP ⇌ Diphosphate + UDP-N-acetyl-D-galactosamine  (cytosol)
   Genes: k141_19_358

2. Glutamine synthetase (GLNS), EC 6.3.1.2
   ATP + L-Glutamate + Ammonium → ADP + L-Glutamine + H+ + Phosphate  (cytosol)
   Genes: k141_11_154 or k141_19_531

3. Glutaminase (GLUN), EC 1.4.1.13, 1.4.7.1, 3.5.1.2, 3.5.1.38, 4.3.3.6, 6.3.4.2, 6.3.5.2, 6.3.5.4, 6.3.5.5
   L-Glutamine + H2O → L-Glutamate + Ammonium  (cytosol)
   Genes: k141_19_250 or k141_19_322 or k141_19_78 or k141_19_79 or (k141_13_101 and k141_13_102)

4. Glutamate dehydrogenase  NAD (GLUDxi), EC 1.4.1.2, 1.4.1.3, 1.4.1.4
   L-Glutamate + H2O + NAD+ ⇌ 2-Oxoglutarate + H+ + NADH + Ammonium  (cytosol)
   Genes: k141_20_31

5. Glutamate dehydrogenase (NADP) (GLUDy), EC 1.4.1.13, 1.4.1.3, 1.4.1.4
   L-Glutamate + H2O + NADP+ ⇌ 2-Oxoglutarate + H+ + NADPH + Ammonium  (cytosol)
   Genes: k141_20_31 or (k141_19_321 and k141_20_69)

6. Glutamate synthase  NADH2 (GLUSx), EC 1.4.1.14
   2-Oxoglutarate + L-Glutamine + H+ + NADH → 2 L-Glutamate + NAD+  (cytosol)
   Genes: k141_12_13 or k141_19_321 or k141_19_322 or (k141_19_321 and k141_19_322)

7. Glutamate synthase (NADPH) (GLUSy), EC 1.4.1.13
   2-Oxoglutarate + L-Glutamine + H+ + NADPH → 2 L-Glutamate + NADP+  (cytosol)
   Genes: k141_12_13 or k141_19_321 or k141_19_322 or (k141_19_321 and k141_19_322) or (k141_19_321 and k141_20_69)